Rpom_05 (C-CoMP-STC/rpom-fba): Reactions with no subsystem (part 2 of 5)
Organism: an organism or community that the file does not name
1054 reactions and 539 genes.

- FMN + NADPH + 2 H+ -> FMNH2 + NADP+ in the cytosol. FMNH2:NADP+ oxidoreductase (EC 1.5.1.38), encoded by SPO3573 or SPO1806.
- FMN + NADH + 2 H+ -> FMNH2 + NAD+ in the cytosol. FMNH2:NAD+ oxidoreductase (EC 1.5.1.42), encoded by SPO3573 or SPO1806.
- dethiobiotin + H+ + 2 a reduced ferredoxin [iron-sulfur] cluster + S-adenosyl-L-methionine + a sulfurated -> 9-mercaptodethiobiotin + 5'-deoxyadenosine + L-methionine + 2 an oxidized ferredoxin [iron-sulfur] cluster + an unsulfurated in the cytosol. RXN-17472, encoded by bioB.
- 9-mercaptodethiobiotin + S-adenosyl-L-methionine -> biotin + 5'-deoxyadenosine + L-methionine + H+ in the cytosol. RXN-17473, encoded by bioB.
- 3-oxopropanoate + CoA + NAD+ -> acetyl-CoA + CO2 + NADH in the cytosol. 3-Oxopropanoate:NAD+ oxidoreductase (decarboxylating,, encoded by SPO2203.
- N1-methyladenine + oxygen + 2-oxoglutarate -> adenine + CO2 + formaldehyde + succinate in the cytosol. RXN0-984, encoded by SPO0042.
- 5'-chloro-5'-deoxyadenosine + phosphate <-> 5-chloro-5-deoxyribose 1-phosphate + adenine in the cytosol. chloro-purine nucleoside phosphorylase (EC 2.4.2.1), encoded by deoD.
- 5'-deoxy-5'-fluoroadenosine + phosphate <-> 5-fluoro-5-deoxy-D-ribose 1-phosphate + adenine in the cytosol. 5'-deoxy-5'-fluoroadenosine phosphorylase (EC 2.4.2.1), encoded by deoD.
- adenine + 2 hydroxyl radical -> isoguanine + H2O in the cytosol. RXN-15139, no gene assigned.
- beta-nicotinate D-ribonucleotide + adenine -> nicotinate + adenine ribotide phosphate + H+ in the cytosol. RXN-19295, encoded by cobT.
- adenosylcobinamide-GDP + adenine ribotide phosphate -> Coα-[α-(adenin-9-yl)]-Coβ-adenosylcobamide 5'-phosphate + GMP + H+ in the cytosol. RXN-19308, encoded by cobS.
- Coα-[α-(adenin-9-yl)]-Coβ-adenosylcobamide 5'-phosphate + H2O -> Coα-[α-(adenin-7-yl)]-Coβ-adenosylcobamide + phosphate in the cytosol. RXN-19310, no gene assigned.
- succinate [periplasm] + H+ [extracellular space] <-> succinate [cytosol] + H+ [cytosol]. SUCtpp, encoded by SPO2626 and SPO2627 and SPO2628 and SPO2629 and SPO2630.
- succinate + ubiquinone-10 <-> fumarate + ubiquinol-10 in the cytosol. succinate dehydrogenase (irreversible), encoded by SPO0361 and sdhA and sdhD and sdhC.
- a menaquinol + fumarate -> a menaquinone + succinate in the cytosol. FRD (EC 1.3.5.4), no gene assigned.
- sn-glycerol 3-phosphate + a menaquinone -> glycerone phosphate + a menaquinol in the cytosol. RXN-15740 (EC 1.1.5.3), encoded by glpD.
- glycerone phosphate + NADH + H+ -> sn-glycerol 3-phosphate + NAD+ in the cytosol. sn-Glycerol-3-phosphate:NAD+ 2-oxidoreductase (EC 1.1.1.8), encoded by SPO3855.
- sn-glycerol 3-phosphate + palmitoyl-CoA -> 1-palmitoyl-sn-glycerol 3-phosphate + CoA in the cytosol. RXN-1381-PALMITYL-COA/GLYCEROL-3P//1-PALMITOYLGLYCEROL-3-PHOSPHATE/CO-A.63., no gene assigned.
- 1-palmitoyl-sn-glycerol 3-phosphate + palmitoyl-CoA <-> CoA + dipalmitoyl phosphatidate in the cytosol. RXN-16032-PALMITYL-COA/1-PALMITOYLGLYCEROL-3-PHOSPHATE//CPD0-1422/CO-A.61., no gene assigned.
- dipalmitoyl phosphatidate + CTP + H+ -> CDP-1,2-dihexadecanoylglycerol + diphosphate in the cytosol. CDPDIGLYSYN-RXN-2, no gene assigned.
- L-serine + CDP-1,2-dihexadecanoylglycerol -> CMP + 1,2-dipalmitoyl-phosphatidylserine + H+ in the cytosol. PHOSPHASERSYN-RXN-2, no gene assigned.
- 1,2-dipalmitoyl-phosphatidylserine + H+ -> CO2 + [] in the cytosol. PHOSPHASERDECARB-RXN-2, no gene assigned.
- [] [cytosol] + ATP [cytosol] + H2O [cytosol] -> [] [periplasm] + ADP [cytosol] + H+ [cytosol] + phosphate [cytosol]. 3.6.3.1-RXN-2, no gene assigned.
- 0.18622 [] [cytosol] + 0.478849 [] [periplasm] + 0.564393 [] [cytosol] + 0.219487 [] [periplasm] + 0.000573 di-trans,octa-cis-undecaprenyl diphosphate [cytosol] -> Lipid [cytosol]. LIPID-RXN, no gene assigned.
- menaquinone-9 + sn-glycerol 3-phosphate -> menaquinol-9 + glycerone phosphate in the cytosol. RXN-21405, encoded by glpD.
- L-fuculose 1-phosphate <-> (S)-lactaldehyde + glycerone phosphate in the cytosol. L-Fuculose-1-phosphate lactaldehyde-lyase (EC 4.1.2.17), encoded by SPO2562.
- glycerone phosphate -> methylglyoxal + phosphate in the cytosol. Glycerone-phosphate phospho-lyase (EC 4.2.3.3), encoded by SPOA0329.
- methylglyoxal + H2O -> (R)-lactate + H+ in the cytosol. glyoxalase III (EC 4.2.1.130), encoded by SPO3747 or SPO0684.
- beta-D-fructofuranose 1-phosphate <-> D-glyceraldehyde + glycerone phosphate in the cytosol. D-Fructose 1-phosphate D-glyceraldehyde-3-phosphate-lyase (EC 4.1.2.13), encoded by SPO1899.
- D-sedoheptulose 1,7-bisphosphate <-> glycerone phosphate + D-erythrose 4-phosphate in the cytosol. Sedoheptulose 1,7-bisphosphate D-glyceraldehyde-3-phosphate-lyase, encoded by SPO1899.
- D-sedoheptulose 1-phosphate <-> glycerone phosphate + D-erythrose in the cytosol. RXN-19916, encoded by SPO1899.
- D-erythrose 4-phosphate + D-xylulose 5-phosphate <-> beta-D-fructofuranose 6-phosphate + D-glyceraldehyde 3-phosphate in the cytosol. D-Fructose 6-phosphate:D-glyceraldehyde-3-phosphate glycolaldehyde transferase (EC 2.2.1.1), encoded by tkt.
- keto-D-fructose 6-phosphate <-> beta-D-fructofuranose 6-phosphate in the cytosol. RXN-14812, no gene assigned.
- D-sedoheptulose 7-phosphate + D-glyceraldehyde 3-phosphate <-> D-erythrose 4-phosphate + beta-D-fructofuranose 6-phosphate in the cytosol. Sedoheptulose-7-phosphate:D-glyceraldehyde-3-phosphate (EC 2.2.1.2), encoded by fsa.
- D-erythrose 4-phosphate <-> D-threose 4-phosphate in the cytosol. RXN-22715, encoded by rpe.
- beta-D-fructofuranose 6-phosphate <-> dihydroxyacetone + D-glyceraldehyde 3-phosphate in the cytosol. RXN0-313, encoded by fsa.
- D-ribose 5-phosphate + D-xylulose 5-phosphate <-> D-sedoheptulose 7-phosphate + D-glyceraldehyde 3-phosphate in the cytosol. Sedoheptulose-7-phosphate:D-glyceraldehyde-3-phosphate (EC 2.2.1.1), encoded by SPOA0319 or tkt.
- 2 an oxidized c-type cytochrome [periplasm] + a menaquinol [cytosol] -> 2 a reduced c-type cytochrome [periplasm] + a menaquinone [cytosol] + 2 H+ [periplasm]. menaquinol-cytochrome c reductase (EC 1.10.2.2), encoded by petA or petB or SPO0273.
- 2 nitric oxide + 2 a reduced c-type cytochrome + 2 H+ -> nitrous oxide + 2 an oxidized c-type cytochrome + H2O in the periplasm. NITRIC-OXIDE-REDUCTASE-RXN-NITRIC-OXIDE/Cytochromes-C-Reduced/PROTON//NITROUS-OXIDE/Cytochromes-C-Oxidized/WATER.86., no gene assigned.
- 4 an oxidized c-type cytochrome [periplasm] + hydroxylamine [cytosol] + H2O [cytosol] -> 4 a reduced c-type cytochrome [periplasm] + nitrite [cytosol] + 5 H+ [cytosol]. HAONITRO-RXN-Cytochromes-C-Oxidized/HYDROXYLAMINE/WATER//Cytochromes-C-Reduced/NITRITE/PROTON.81., encoded by SPOA0201.
- 4 a reduced c-type cytochrome [periplasm] + oxygen [cytosol] + 8 H+ [cytosol] -> 4 an oxidized c-type cytochrome [periplasm] + 4 H+ [periplasm] + 2 H2O [cytosol]. CYTOCHROME-C-OXIDASE-RXN, encoded by SPO0303 and SPO0623 and ctaD and coxB and SPO3073 and ccoN and ccoO and SPO3524 and ccoP and ccoN and ccoO and SPOA0188 and ccoP.
- 2 an oxidized c-type cytochrome [periplasm] + ubiquinol-10 [cytosol] -> ubiquinone-10 [cytosol] + 2 a reduced c-type cytochrome [periplasm] + 2 H+ [cytosol]. 1.10.2.2-RXN, encoded by SPO0273 and petB and petA.
- nitrate [periplasm] + nitrite [cytosol] -> nitrate [cytosol] + nitrite [periplasm]. nitrate transport in via nitrite antiport (periplasm), no gene assigned.
- (S)-dihydroorotate + a menaquinone -> a menaquinol + orotate in the cytosol. RXN0-6554 (EC 1.3.5.2), encoded by SPO2907.
- a menaquinol [cytosol] + 2 an oxidized [NrfB protein] [periplasm] -> a menaquinone [cytosol] + 2 H+ [periplasm] + 2 a reduced [NrfB protein] [periplasm]. menaquinol-cytochrome c reductase (EC 1.10.2.2), encoded by petA or petB or SPO0273.
- 2 nitric oxide + 2 H+ + 2 a reduced [NrfB protein] -> nitrous oxide + H2O + 2 an oxidized [NrfB protein] in the periplasm. NITRIC-OXIDE-REDUCTASE-RXN-NITRIC-OXIDE/a-reduced-NrfB-protein/PROTON//NITROUS-OXIDE/an-oxidized-NrfB-protein/WATER.89., no gene assigned.
- 4 an oxidized [NrfB protein] [periplasm] + hydroxylamine [cytosol] + H2O [cytosol] -> 4 a reduced [NrfB protein] [periplasm] + nitrite [cytosol] + 5 H+ [cytosol]. HAONITRO-RXN-an-oxidized-NrfB-protein/HYDROXYLAMINE/WATER//a-reduced-NrfB-protein/NITRITE/PROTON.84., encoded by SPOA0201.
- caldariellaquinone + succinate -> caldariellaquinol + fumarate in the cytosol. RXN-15378, encoded by sdhC or sdhD or sdhA or SPO0361.
- canavaninosuccinate <-> L-canavanine + fumarate in the cytosol. RXN-22 (EC 4.3.2.1), encoded by argH.
- L-canavanine + H2O <-> L-canaline + H+ + urea in the cytosol. RXN-34 (EC 3.5.3.1), encoded by rocF.
- (S)-dihydroorotate + fumarate -> orotate + succinate in the cytosol. (S)-Dihydroorotate:oxygen oxidoreductase, encoded by pyrC or SPO2907.
- fumarate [periplasm] + H+ [extracellular space] <-> fumarate [cytosol] + H+ [cytosol]. Fumarate transport via diffusion (periplasm to cytosol), encoded by SPO2626 and SPO2627 and SPO2628 and SPO2629 and SPO2630.
- 1-methyl-dAMP + 2-oxoglutarate + oxygen -> dAMP + formaldehyde + succinate + CO2 in the cytosol. RXN-18739, encoded by SPO0042.
- 1-methyl-dATP + 2-oxoglutarate + oxygen -> dATP + formaldehyde + succinate + CO2 in the cytosol. RXN0-7280, encoded by SPO0042.
- L-saccharopine + H2O + NADP+ <-> L-lysine + 2-oxoglutarate + NADPH + H+ in the cytosol. N6-(L-1,3-Dicarboxypropyl)-L-lysine:NADP+ oxidoreductase, encoded by SPO3307.
- ammonia + 2-oxoglutarate + NADPH + 2 H+ -> L-glutamate + NADP+ + H2O in the cytosol. L-Glutamate:NADP+ oxidoreductase (deaminating), no gene assigned.
- phytanoyl-CoA + 2-oxoglutarate + oxygen -> 2-hydroxyphytanoyl-CoA + succinate + CO2 in the cytosol. phytanoyl-CoA, 2-oxoglutarate:oxygen oxidoreductase, encoded by SPOA0449.
- L-lysine + NAD+ -> 1-piperideine-2-carboxylate + ammonium + NADH + 2 H+ in the cytosol. L-lysine:NAD+ oxidoreductase (deaminating, cyclizing), encoded by SPO0234.
- an oxidized electron-transfer flavoprotein + lauroyl-CoA + H+ <-> (2E)-dodec-2-enoyl-CoA + a reduced electron-transfer flavoprotein in the cytosol. lauroyl-CoA dehydrogenase (EC 1.3.8.7), encoded by SPOA0288.
- (3Z)-dodec-3-enoyl-CoA <-> (2E)-dodec-2-enoyl-CoA in the cytosol. 3-cis-Dodecenoyl-CoA delta3-cis-delta2-trans-isomerase, encoded by SPO0772.
- (2E)-dodec-2-enoyl-CoA + H2O -> (S)-3-hydroxydodecanoyl-CoA in the cytosol. (S)-3-Hydroxydodecanoyl-CoA hydro-lyase, encoded by SPO0147 or SPO1687.
- (S)-3-hydroxydodecanoyl-CoA + NAD+ -> 3-oxododecanoyl-CoA + NADH + H+ in the cytosol. (S)-3-Hydroxydodecanoyl-CoA:NAD+ oxidoreductase, encoded by SPO0772.
- 3-oxododecanoyl-CoA + CoA -> decanoyl-CoA + acetyl-CoA in the cytosol. decanoyl-CoA C-acyltransferase, encoded by SPO2918 or pcaF or SPO0773.
- lauroyl-CoA + H2O -> H+ + laurate + CoA in the cytosol. fatty-acid-CoA thioesterase (dodecanoate), no gene assigned.
- cis-vaccenoyl-CoA + an oxidized electron-transfer flavoprotein + H+ -> (2E,11Z)-octadecenoyl-CoA + a reduced electron-transfer flavoprotein in the cytosol. RXN-17784 (EC 1.3.8.-), encoded by SPO2380 or SPOA0288 or SPOA0403 or SPO0575 or SPO0582 or SPO1967 or SPO2211.
- (2E,11Z)-octadecenoyl-CoA + H2O -> (S)-3-hydroxy-(11Z)-octadecenoyl-CoA in the cytosol. RXN-17785 (EC 4.2.1.17), encoded by SPO0147 or SPOA0404.
- (S)-3-hydroxy-(11Z)-octadecenoyl-CoA + NAD+ -> 3-oxo-(11Z)-octadecenoyl-CoA + NADH + H+ in the cytosol. RXN-17786 (EC 1.1.1.35), encoded by SPO2487.
- CoA + 3-oxo-(11Z)-octadecenoyl-CoA -> acetyl-CoA + palmitoleoyl-CoA in the cytosol. RXN-17787, encoded by SPO2918 or pcaF or SPO0773.
- palmitoleoyl-CoA + an oxidized electron-transfer flavoprotein + H+ -> (2E,9Z)-hexadecenoyl-CoA + a reduced electron-transfer flavoprotein in the cytosol. RXN-17788 (EC 1.3.8.-), encoded by SPO2380 or SPOA0288 or SPOA0403 or SPO0575 or SPO0582 or SPO1967 or SPO2211.
- (2E,9Z)-hexadecenoyl-CoA + H2O -> (S)-3-hydroxy-(9Z)-hexadecenoyl-CoA in the cytosol. RXN-17789 (EC 4.2.1.17), encoded by SPO0147 or SPOA0404.
- (S)-3-hydroxy-(9Z)-hexadecenoyl-CoA + NAD+ -> 3-oxo-(9Z)-hexadecenoyl-CoA + NADH + H+ in the cytosol. RXN-17790 (EC 1.1.1.35), encoded by SPO2487.
- CoA + 3-oxo-(9Z)-hexadecenoyl-CoA -> acetyl-CoA + (7Z)-tetradecenoyl-CoA in the cytosol. RXN-17791, encoded by SPO2918 or pcaF or SPO0773.
- (7Z)-tetradecenoyl-CoA + an oxidized electron-transfer flavoprotein + H+ -> (2E,7Z)-tetradecenoyl-CoA + a reduced electron-transfer flavoprotein in the cytosol. RXN-17792 (EC 1.3.8.-), encoded by SPO2380 or SPOA0288 or SPOA0403 or SPO0575 or SPO0582 or SPO1967 or SPO2211.
- (2E,7Z)-tetradecenoyl-CoA + H2O -> (S)-3-hydroxy-(7Z)-tetradecenoyl-CoA in the cytosol. RXN-17793 (EC 4.2.1.17), encoded by SPO0147 or SPOA0404.
- (S)-3-hydroxy-(7Z)-tetradecenoyl-CoA + NAD+ -> 3-oxo-(7Z)-tetradecenoyl-CoA + NADH + H+ in the cytosol. RXN-17794 (EC 1.1.1.35), encoded by SPO2487.
- 3-oxo-(7Z)-tetradecenoyl-CoA + CoA -> acetyl-CoA + (5Z)-dodecenoyl-CoA in the cytosol. RXN-17795, encoded by SPO2918 or pcaF or SPO0773.
- (5Z)-dodecenoyl-CoA + an oxidized electron-transfer flavoprotein + H+ -> (2E,5Z)-dodecenoyl-CoA + a reduced electron-transfer flavoprotein in the cytosol. RXN-17796 (EC 1.3.8.-), encoded by SPO2380 or SPOA0288 or SPOA0403 or SPO0575 or SPO0582 or SPO1967 or SPO2211.
- (2E,5Z)-dodecenoyl-CoA + H2O -> (S)-3-hydroxy-(5Z)-dodecenoyl-CoA in the cytosol. RXN-17797 (EC 4.2.1.17), encoded by SPO0147 or SPOA0404.
- (S)-3-hydroxy-(5Z)-dodecenoyl-CoA + NAD+ -> 3-oxo-(5Z)-dodecenoyl-CoA + NADH + H+ in the cytosol. RXN-17798 (EC 1.1.1.35), encoded by SPO2487.
- 3-oxo-(5Z)-dodecenoyl-CoA + CoA -> acetyl-CoA + (3Z)-dec-3-enoyl-CoA in the cytosol. RXN-17799, encoded by SPO2918 or pcaF or SPO0773.
- an oxidized electron-transfer flavoprotein + H+ + sarcosine + H2O -> a reduced electron-transfer flavoprotein + formaldehyde + glycine in the cytosol. monomethylglycine dehydrogenase (EC 1.5.8.3), no gene assigned.
- 3-benzyl-3,6 -bis(cysteinylglycine)- 6-(hydroxymethyl)-diketopiperazine + 2 H2O <-> 3-benzyl-3,6 -bis(cysteinyl)- 6-(hydroxymethyl)-diketopiperazine + 2 glycine in the cytosol. RXN-15682, encoded by SPO1311 or SPO1410 or SPO3190.
- L-carnitine + gamma-butyrobetainyl-CoA -> gamma-butyrobetaine + L-carnitinyl-CoA in the cytosol. gamma-butyrobetainyl-CoA: carnitine CoA transferase (EC 2.8.3.21), no gene assigned.
- L-carnitinyl-CoA <-> crotonobetainyl-CoA + H2O in the cytosol. Carnityl-CoA dehydratse (EC 4.2.1.149), encoded by caiD or caiD.
- (R)-glycerate + NAD+ <-> hydroxypyruvate + NADH + H+ in the cytosol. D-Glycerate:NADP+ 2-oxidoreductase (EC 1.1.1.29), encoded by SPO1570 or SPO0415 or SPO0632 or SPO0913.
- NADPH + hydroxypyruvate + H+ -> (R)-glycerate + NADP+ in the cytosol. D-Glycerate:NADP+ 2-oxidoreductase (EC 1.1.1.-), encoded by SPO0415.
- carbonic acid <-> hydrogencarbonate + H+ in the cytosol. RXN-18031, no gene assigned.
- hydrogencarbonate <-> carbonate + H+ in the cytosol. RXN-18032, no gene assigned.
- hydrogencarbonate + H+ <-> CO2 + H2O in the cytosol. Carbonic acid hydro-lyase (EC 4.2.1.1), encoded by SPO3715.
- ATP + cerotoyl-CoA + hydrogencarbonate -> 2-carboxy-cerotoyl-CoA + ADP + phosphate + H+ in the cytosol. cerotoyl-CoA carboxylase, encoded by SPO2541.
- L-threonine + hydrogencarbonate + ATP -> (L-threonylcarbamoyl)adenylate + diphosphate + H2O in the cytosol. ATP:L-threonyl,bicarbonate adenylyltransferase, encoded by SPO0297.
- 3'-phosphoadenylyl-sulfate + a reduced thioredoxin -> adenosine 3',5'-bisphosphate + an oxidized thioredoxin + sulfite + 2 H+ in the cytosol. 1.8.4.8-RXN (EC 1.8.4.8), encoded by SPO2635.
- adenosine 3',5'-bisphosphate + H2O -> AMP + phosphate in the cytosol. Adenosine 3',5'-bisphosphate 3'(2')-phosphohydrolase (EC 3.1.3.7), encoded by cysQ.
- precorrin-6B + 2 S-adenosyl-L-methionine -> precorrin-8x + 2 S-adenosyl-L-homocysteine + CO2 + H+ in the cytosol. S-Adenosyl-L-methionine:1-precorrin-6Y C5,15-methyltransferase (EC 2.1.1.132), encoded by SPO2869.
- (S)-3-methyl-2-oxopentanoate + CoA + NAD+ <-> 2-methylbutanoyl-CoA + CO2 + NADH in the cytosol. (S)-3-methyl-2-oxopentanoate:NAD+ 2-oxidoreductase (EC 1.2.1.-), encoded by SPO0585 and lpdA and lpdA.
- (S)-3-hydroxy-isobutanoate + NAD+ -> (S)-methylmalonate-semialdehyde + NADH + H+ in the cytosol. 3-HYDROXYISOBUTYRATE-DEHYDROGENASE-RXN (EC 1.1.1.31), encoded by mmsB or SPO3097.
- (S)-methylmalonate-semialdehyde + CoA + NAD+ + H2O -> hydrogencarbonate + NADH + propanoyl-CoA + H+ in the cytosol. RXN-11213 (EC 1.2.1.27), encoded by SPO2203.
- (R)-methylmalonate-semialdehyde <-> (S)-methylmalonate-semialdehyde in the cytosol. RXN-14056, no gene assigned.
- 6-aminohexanoate cyclic dimer + H2O -> 6-aminohexanoate linear dimer in the cytosol. 1,8-Diazacyclotetradecane-2,9-dione lactamhydrolase (EC 3.5.2.12), encoded by SPO2527.
- 6-aminohexanoate linear dimer + H2O -> 2 6-aminohexanoate in the cytosol. N-(6-Aminohexanoyl)-6-aminohexanoate amidohydrolase (EC 3.5.1.46), encoded by SPO0810.
- [] [cytosol] + ATP [cytosol] + H2O [cytosol] -> [] [periplasm] + ADP [cytosol] + H+ [cytosol] + phosphate [cytosol]. 3.6.3.1-RXN, no gene assigned.
- 2,3-diaminopropanoate + H2O -> 2 ammonium + pyruvate in the cytosol. 2,3-diaminopropanoate ammonia-lyase (EC 4.3.1.15), encoded by SPO2196.
- UDP-N-acetyl-alpha-D-muramoyl-L-alanyl-gamma-D-glutamyl-L-lysine + D-alanyl-D-alanine + ATP -> UDP-N-acetyl-alpha-D-muramoyl-L-alanyl-gamma-D-glutamyl-L-lysyl-D-alanyl-D-alanine + ADP + H+ + phosphate in the cytosol. UDP-N-acetylmuramoyl-L-alanyl-D-glutamyl-L-lysine:alanyl-D-alanine (EC 6.3.2.10), encoded by SPO1183.
- UDP-N-acetyl-alpha-D-muramoyl-L-alanyl-gamma-D-glutamyl-L-lysyl-D-alanyl-D-alanine + di-trans,octa-cis-undecaprenyl phosphate <-> undecaprenyl-diphospho-N-acetylmuramoyl-L-alanyl-gamma-D-glutamyl-L-lysyl- D-alanyl-D-alanine + UMP in the cytosol. MraY transferase (EC 2.7.8.13), encoded by mraY.
- undecaprenyl-diphospho-N-acetylmuramoyl-L-alanyl-gamma-D-glutamyl-L-lysyl- D-alanyl-D-alanine + UDP-N-acetyl-alpha-D-glucosamine <-> ditrans,octacis-undecaprenyldiphospho-N-acetyl-(N-acetyl-beta-D-glucosaminyl)muramoyl-L-alanyl-gamma-D-glutamyl-L-lysyl-D-alanyl-D-alanine + H+ + UDP in the cytosol. MurG transferase (EC 2.4.1.227), encoded by SPO1195.
- UDP-N-acetyl-alpha-D-muramoyl-L-alanyl-gamma-D-glutamyl-L-lysyl-D-alanine + di-trans,octa-cis-undecaprenyl phosphate <-> undecaprenyl-diphospho-N-acetylmuramoyl-L-alanyl-gamma-D-glutamyl-L-lysyl- D-alanine + UMP in the cytosol. RXN-11347 (EC 2.7.8.13), encoded by mraY.
- phosphate [periplasm] + ATP [cytosol] + H2O [cytosol] -> ADP [cytosol] + H+ [cytosol] + 2 phosphate [cytosol]. Orthophosphate-ABC transport (EC 3.6.3.27), encoded by pstB.
- N-Acetyl-D-glucosamine [extracellular space] <-> N-Acetyl-D-glucosamine [periplasm]. ACGAMtex, no gene assigned.
- acetate [extracellular space] <-> acetate [periplasm]. Acetate transport via diffusion (extracellular to periplasm), no gene assigned.
- acetate [periplasm] + Fe2+ [periplasm] -> acetate [cytosol] + Fe2+ [cytosol]. TRANS-RXN1G48-5-FE+2/ACET//FE+2/ACET.21., no gene assigned.
- Fe2+ [periplasm] <-> Fe2+ [cytosol]. Iron (+2) transport in via permease (no H+), no gene assigned.
- 2 oxygen + 2 Fe2+ -> 2 superoxide + 2 [] in the cytosol. RXN-12541, no gene assigned.
- acetate [periplasm] + [] [periplasm] -> acetate [cytosol] + [] [cytosol]. TRANS-RXN1G48-5-K+/ACET//K+/ACET.17., no gene assigned.
- [] [periplasm] <-> [] [cytosol]. Ktpp, no gene assigned.
- acetate [periplasm] + [] [periplasm] -> acetate [cytosol] + [] [cytosol]. TRANS-RXN1G48-5-ZN+2/ACET//ZN+2/ACET.21., no gene assigned.
- [] [cytosol] -> [] [periplasm]. zinc (Zn+2) transport via diffusion (extracellular to periplasm), encoded by SPOA0218.
- H+ [periplasm] + [] [periplasm] -> H+ [cytosol] + [] [cytosol]. TRANS-RXN1G48-17-ZN+2/PROTON//ZN+2/PROTON.25., no gene assigned.
- [] [extracellular space] <-> [] [periplasm]. Zinc (Zn+2) transport via diffusion (extracellular to periplasm), no gene assigned.
- ATP -> cyclic-AMP + diphosphate in the cytosol. ATP pyrophosphate-lyase (cyclizing) (EC 4.6.1.1), encoded by SPO2977 or SPO2978 or SPO3450 or SPO3455 or SPO3650 or SPO0572 or SPO0688 or SPO0751 or SPO0901.
- 1-octanol + NAD+ <-> 1-octanal + NADH + H+ in the cytosol. ALCOHOL-DEHYDROG-GENERIC-RXN-OCTANOL/NAD//CPD-371/NADH/PROTON.33., encoded by SPO0231 or SPO1593 or SPO1889 or SPO3399.
- urea-1-carboxylate + 3 H+ + H2O -> 2 ammonium + 2 CO2 in the cytosol. Urea-1-carboxylate amidohydrolase (EC 3.5.1.54), encoded by SPO3661.
- glycolamide + H2O -> glycolate + ammonium in the cytosol. AMIDASE-RXN-CPD-14534/WATER//GLYCOLLATE/AMMONIUM.37., encoded by SPO2527 or SPO2583 or SPO3418.
- L-ascorbate [extracellular space] <-> L-ascorbate [periplasm]. L-ascorbate transport via diffusion (extracellular to periplasm), no gene assigned.
- ATP + H2O -> ADP + H+ + phosphate in the cytosol. ATP phosphohydrolase (protein-secreting) (EC 3.6.1.15), encoded by SPO3089 or rapZ.
- ATP + H2O -> ADP + H+ + phosphate in the cytosol. ATP maintenance requirement (EC 3.6.1.15, 3.6.1.3, 3.6.1.5), no gene assigned. Closed in the default model.
- benzoin <-> 2 benzaldehyde in the cytosol. 2-hydroxy-1,2-diphenylethanone benzaldehyde-lyase (EC 4.1.2.38), encoded by SPO2385.
- benzyl alcohol + NADP+ <-> benzaldehyde + NADPH + H+ in the cytosol. RXN-22623, encoded by serA.
- benzaldehyde + H2O + NADP+ <-> benzoate + NADPH + 2 H+ in the cytosol. benzaldehyde:NADP+ oxidoreductase, no gene assigned.
- benzoate + ATP + CoA -> AMP + benzoyl-CoA + diphosphate in the cytosol. Benzoate:CoA ligase (AMP-forming) (EC 6.2.1.25), encoded by SPO2069 or SPO3697 or SPOA0401.
- benzoyl-CoA + NADPH + H+ + oxygen -> 2,3-epoxy-2,3-dihydrobenzoyl-CoA + NADP+ + H2O in the cytosol. BoxA/BoxB system, encoded by boxB and boxA.
- 2,3-epoxy-2,3-dihydrobenzoyl-CoA + 2 H2O -> cis-3,4-dehydroadipyl-CoA semialdehyde + formate + H+ in the cytosol. 2,3-dihydro-2,3-dihydroxybenzoyl-CoA 3,4-didehydroadipyl-CoA semialdehyde-lyase (formate-forming), encoded by boxC.
- cis-3,4-dehydroadipyl-CoA semialdehyde + NADP+ + H2O -> cis-3,4-dehydroadipyl-CoA + NADPH + 2 H+ in the cytosol. 3,4-dehydroadipyl-CoA semialdehyde dehydrogenase, no gene assigned.
- cis-3,4-dehydroadipyl-CoA -> trans-2,3-dehydroadipyl-coA in the cytosol. RXN-2424, encoded by SPO3327.
- biphenyl-2,3-diol + oxygen -> 2-hydroxy-6-oxo-6-phenylhexa-2,4-dienoate + H+ in the cytosol. 2,3-dihydroxybiphenyl dioxygenase (EC 1.13.11.39), encoded by SPO0391.
- 2-hydroxy-6-oxo-6-phenylhexa-2,4-dienoate -> 2,6-dioxo-6-phenylhexa-3-enoate in the cytosol. RXN-13319, no gene assigned.
- [] [extracellular space] <-> [] [periplasm]. Calcium (Ca+2) transport via diffusion (extracellular to periplasm) (EC 3.6.3.8), no gene assigned.
- [] [periplasm] + H+ [cytosol] -> [] [cytosol] + H+ [periplasm]. TRANS-RXN1G48-18-CA+2/PROTON//CA+2/PROTON.25., no gene assigned.
- carbonic acid <-> CO2 + H2O in the cytosol. Carbonic acid hydro-lyase (EC 4.2.1.1), encoded by SPO3715.
- methanethiol [extracellular space] <-> methanethiol [periplasm]. CH4Stex, no gene assigned.
- chloride [extracellular space] <-> chloride [periplasm]. Chloride (Cl-1) transport via diffusion (extracellular to periplasm), no gene assigned.
- CO2 [extracellular space] <-> CO2 [periplasm]. CO2 transport via diffusion (extracellular to periplasm), no gene assigned.
- CO2 [periplasm] <-> CO2 [cytosol]. CO2 transporter via diffusion (periplasm), no gene assigned.
- Co2+ [extracellular space] <-> Co2+ [periplasm]. Cobalt (Co+2) transport via diffusion (extracellular to periplasm), no gene assigned.
- Co2+ [periplasm] <-> Co2+ [cytosol]. cobalt (Co+2) transport via diffusion (extracellular to periplasm), no gene assigned.
- sirohydrochlorin + Co2+ -> cobalt-sirohydrochlorin + 2 H+ in the cytosol. sirohydrochlorin cobalt-lyase, no gene assigned.
- S-adenosyl-L-methionine + cobalt-sirohydrochlorin -> H+ + S-adenosyl-L-homocysteine + cobalt-factor III in the cytosol. S-adenosyl-L-methionine:cobalt-factor-II C20-methyltransferase, no gene assigned.
- creatinine + H2O -> creatine in the cytosol. Creatinine amidohydrolase (EC 3.5.2.10), no gene assigned.
- creatine + H2O -> sarcosine + urea in the cytosol. Creatine amidinohydrolase (EC 3.5.3.3), encoded by SPO3327.
- [] [extracellular space] <-> Cu2+ [periplasm]. Copper (Cu+2) transport via diffusion (extracellular to periplasm), no gene assigned.
- Cu2+ [periplasm] + H+ [cytosol] -> Cu2+ [cytosol] + H+ [periplasm]. TRANS-RXN1G48-18-CU+2/PROTON//CU+2/PROTON.25., no gene assigned.
- cytosine + H+ + H2O -> ammonium + uracil in the cytosol. Cytosine aminohydrolase (EC 3.5.4.1), encoded by SPO2806.
- 5,6-dihydrouracil + NAD+ <-> NADH + H+ + uracil in the cytosol. 5,6-Dihydrouracil:NAD+ oxidoreductase (EC 1.3.1.1), encoded by preA and SPO1776.
- cytidine + H+ + H2O -> uridine + ammonium in the cytosol. Cytidine aminohydrolase (EC 3.5.4.5), encoded by SPO2930.
- dCTP + H+ + H2O -> dUTP + ammonium in the cytosol. dCTP aminohydrolase (EC 3.5.4.13), encoded by SPO2498.
- D-cysteine + H2O -> ammonium + hydrogen sulfide + pyruvate in the cytosol. D-Cysteine sulfide-lyase (deaminating) (EC 4.4.1.15), encoded by SPOA0158.
- trans-Delta2, cis-Delta4-decadienoyl-CoA + NADPH + H+ -> (2E)-dec-2-enoyl-CoA + NADP+ in the cytosol. 2,4-dienoyl-CoA reductase (NADPH) (EC 1.3.1.34), encoded by SPO3586.
- (3R)-hydroxydecanoyl-CoA <-> (2E)-dec-2-enoyl-CoA + H2O in the cytosol. (3R)-3-hydroxyacyl-CoA hydro-lyase, encoded by SPO3152 or SPO0814.
- N6,N6-dimethyl-L-arginine + H2O -> dimethylamine + L-citrulline in the cytosol. NG,NG-Dimethyl-L-arginine dimethylamidohydrolase (EC 3.5.3.18), encoded by SPOA0064.
- dimethylamine + oxygen + NADPH + H+ -> methylamine + formaldehyde + H2O + NADP+ in the cytosol. dimethylamine monooxygenase (formaldehyde-forming), encoded by SPO1581.
- ectoine [extracellular space] <-> ectoine [periplasm]. ECTOINEtex, no gene assigned.
- ectoine [periplasm] + H+ [extracellular space] <-> ectoine [cytosol] + H+ [cytosol]. ECTOINEtpp, encoded by SPO1145 and SPO1146 and dctP.
- an apo-[EntB aryl-carrier protein] + CoA -> a holo-[EntB aryl-carrier protein] + adenosine 3',5'-bisphosphate + H+ in the cytosol. ENTDB-RXN (EC 2.7.8.7), encoded by SPO0846 or acpS.
- Fe2+ [extracellular space] <-> Fe2+ [periplasm]. Iron (II) transport via diffusion (extracellular to periplasm), no gene assigned.
- [] [extracellular space] <-> [] [periplasm]. Iron (III) transport via diffusion (extracellular to periplasm), no gene assigned.
- [] [periplasm] + H+ [cytosol] -> [] [cytosol] + H+ [periplasm]. TRANS-RXN1G48-18-FE+3/PROTON//FE+3/PROTON.25., no gene assigned.
- beta-D-fructofuranose [extracellular space] <-> beta-D-fructofuranose [periplasm]. FRUtex, no gene assigned.
- ATP [cytosol] + beta-D-fructofuranose [periplasm] + H2O [cytosol] -> ADP [cytosol] + beta-D-fructofuranose [cytosol] + H+ [cytosol] + phosphate [cytosol]. FRUtpp, no gene assigned.
- beta-D-fructofuranose + ATP -> ADP + beta-D-fructofuranose 6-phosphate + H+ in the cytosol. ATP:D-fructose 6-phosphotransferase (EC 2.7.1.4), encoded by SPOA0276.
- D-glucopyranose 6-phosphate [extracellular space] <-> D-glucopyranose 6-phosphate [periplasm]. Glucose 6-phosphate transport via diffusion (extracellular to periplasm), no gene assigned.
- beta-D-galactopyranose [extracellular space] <-> beta-D-galactopyranose [periplasm]. D-galactose transport via diffusion (extracellular to periplasm), no gene assigned.
- D-glucosamine [extracellular space] <-> D-glucosamine [periplasm]. D-glucosamine transport via diffusion (extracellular to periplasm), no gene assigned.
- L-glutamate [extracellular space] <-> L-glutamate [periplasm]. GLTtex, no gene assigned.
- L-glutamate [periplasm] + H+ [periplasm] -> L-glutamate [cytosol] + H+ [cytosol]. TRANS-RXN1G48-9-GLT/PROTON//GLT/PROTON.23., no gene assigned.
- L-glutamate [periplasm] + ATP [cytosol] + H2O [cytosol] -> L-glutamate [cytosol] + ADP [cytosol] + phosphate [cytosol] + H+ [cytosol]. ABC-13-RXN{{GLT}}, encoded by SPO0519 and SPO0520 and SPO0521 and SPO0522.
- D-glucono-1,5-lactone + H2O -> D-gluconate + H+ in the cytosol. D-Glucono-1,5-lactone lactonohydrolase (EC 3.1.1.17), encoded by SPOA0241 or SPO2559.
- glycolate [extracellular space] <-> glycolate [periplasm]. GLYCOLATEtex, no gene assigned.
- 2-phosphoglycolate + H2O -> glycolate + phosphate in the cytosol. 2-Phosphoglycolate phosphohydrolase (EC 3.1.3.18), encoded by gph or SPO2796.
- prenyl diphosphate + isopentenyl diphosphate -> geranyl diphosphate + diphosphate in the cytosol. Dimethylallyl-diphosphate:isopentenyl-diphosphate (EC 2.5.1.1), encoded by SPO0248.
- geranyl diphosphate + isopentenyl diphosphate -> (2E,6E)-farnesyl diphosphate + diphosphate in the cytosol. Geranyl-diphosphate:isopentenyl-diphosphate geranyltrans-transferase (EC 2.5.1.10), encoded by SPO0248.
- (2E,6E)-farnesyl diphosphate + protoheme + H2O -> ferroheme o + diphosphate in the cytosol. rxn05120, encoded by cyoE.
- 7 isopentenyl diphosphate + (2E,6E)-farnesyl diphosphate -> all-trans-decaprenyl diphosphate + 7 diphosphate in the cytosol. decaprenyl synthase, encoded by SPO0319.
- 4-Hydroxybenzoate + all-trans-decaprenyl diphosphate -> 3-decaprenyl-4-hydroxybenzoate + diphosphate in the cytosol. 4-hydroxybenzoate decaprenyltransferase, encoded by ubiA.
- 3-decaprenyl-4-hydroxybenzoate + H+ -> 2-decaprenylphenol + CO2 in the cytosol. RXN-9231, no gene assigned.
- 2-decaprenylphenol + NADPH + oxygen -> 3-(all-trans-decaprenyl)benzene-1,2-diol + NADP+ + H2O in the cytosol. RXN-9232, encoded by ubiB.
- 3-(all-trans-decaprenyl)benzene-1,2-diol + S-adenosyl-L-methionine -> 2-methoxy-6-(all-trans-decaprenyl)phenol + S-adenosyl-L-homocysteine + H+ in the cytosol. RXN-9233, encoded by SPO0067.
- 2-methoxy-6-(all-trans-decaprenyl)phenol + H+ + NADPH + oxygen -> 2-methoxy-6-(all-trans-decaprenyl)benzene-1,4-diol + NADP+ + H2O in the cytosol. RXN-9234, encoded by SPO1371.
- 2-methoxy-6-(all-trans-decaprenyl)benzene-1,4-diol + S-adenosyl-L-methionine -> 5-methoxy-2-methyl-3-(all-trans-decaprenyl)benzene-1,4-diol + S-adenosyl-L-homocysteine + H+ in the cytosol. RXN-9235, encoded by ubiE.
- 5-methoxy-2-methyl-3-(all-trans-decaprenyl)benzene-1,4-diol + NADH + oxygen -> 3-demethylubiquinol-10 + NAD+ + H2O in the cytosol. RXN-9236-CPD-9871/NADH/OXYGEN-MOLECULE//CPD-9873/NAD/WATER, encoded by SPO1371.
- 3-demethylubiquinol-10 + S-adenosyl-L-methionine -> S-adenosyl-L-homocysteine + ubiquinol-10 + H+ in the cytosol. 3-demethylubiquinone-10 3-O-methyltransferase (EC 2.1.1.64), encoded by SPO0067.
- 5-methoxy-2-methyl-3-(all-trans-decaprenyl)benzene-1,4-diol + NADPH + oxygen -> 3-demethylubiquinol-10 + NADP+ + H2O in the cytosol. RXN-9237-CPD-9871/NADPH/OXYGEN-MOLECULE//CPD-9873/NADP/WATER, encoded by SPO1371.
- GTP -> cyclic-GMP + diphosphate in the cytosol. GTP pyrophosphate-lyase (cyclizing) (EC 4.6.1.2), encoded by SPO2977 or SPO2978 or SPO3024 or SPO3450 or SPO3455 or SPO3650 or SPOA0207 or SPO0572 or SPO0688 or SPO0751 or SPO0901.
- H2O [extracellular space] <-> H2O [periplasm]. H2O transport via diffusion (extracellular to periplasm), no gene assigned.
- H2O [periplasm] <-> H2O [cytosol]. H2O transport via diffusion (periplasm), no gene assigned.
- hippurate + H2O -> benzoate + glycine in the cytosol. N-Benzoylglycine amidohydrolase (EC 3.5.1.32), encoded by SPO1214.
- L-homoserine -> 2-oxobutanoate + ammonium in the cytosol. HOMOSERDEAM-RXN (EC 4.4.1.1), encoded by SPO3344.
- (S)-4-hydroxymandelate <-> (R)-4-hydroxymandelate in the cytosol. (S)-4-Hydroxymandelate racemase (EC 5.1.2.2), encoded by SPO2414 or SPO3606 or SPOA0378 or SPOA0428 or SPO1594 or SPO1595.
- (4Z)-2-oxohept-4-enedioate + H2O <-> (4S)-4-hydroxy-2-oxoheptanedioate in the cytosol. rxn02882 (EC 4.2.1.163), encoded by hpaH.
- hypotaurine + NAD+ + H2O -> taurine + NADH + H+ in the cytosol. hypotaurine:NAD+ oxidoreductase (EC 1.8.1.3), no gene assigned.
- H+ [extracellular space] <-> H+ [periplasm]. Proton transport via diffusion (extracellular to periplasm), no gene assigned.
- lipid IVA + CMP-3-deoxy-beta-D-manno-octulosonate -> CMP + alpha-Kdo-(2->6)-lipid IVA + H+ in the cytosol. 3-deoxy-D-manno-octulosonic acid transferase (EC 2.4.99.12), encoded by SPO2800 or SPO3444.
- CMP-3-deoxy-beta-D-manno-octulosonate + alpha-Kdo-(2->6)-lipid IVA -> alpha-Kdo-(2->4)-alpha-Kdo-(2->6)-lipid IVA + CMP + H+ in the cytosol. 3-deoxy-D-manno-octulosonic acid transferase (EC 2.4.99.13), encoded by SPO2800.
- a dodecanoyl-[acp] + alpha-Kdo-(2->4)-alpha-Kdo-(2->6)-lipid IVA -> alpha-Kdo-(2->4)-alpha-Kdo-(2->6)-(lauroyl)-lipid IVA + a soluble [acyl-carrier protein] in the cytosol. Endotoxin Synthesis (lauroyl transferase) (EC 2.3.1.241), encoded by SPO2310.
- a myristoyl-[acp] + alpha-Kdo-(2->4)-alpha-Kdo-(2->6)-(lauroyl)-lipid IVA -> alpha-D-Kdo-(2->4)-alpha-D-Kdo-(2->6)-lipid A + a soluble [acyl-carrier protein] in the cytosol. MYRISTOYLACYLTRAN-RXN (EC 2.3.1.243), encoded by SPO2310.
- a palmitoleoyl-[acp] + alpha-Kdo-(2->4)-alpha-Kdo-(2->6)-lipid IVA -> a soluble [acyl-carrier protein] + Kdo2-(palmitoleoyl)-lipid IVA in the cytosol. palmitoleoyl ACP-dependent acyltransferase (EC 2.3.1.242), no gene assigned.
- Kdo2-(palmitoleoyl)-lipid IVA + a myristoyl-[acp] -> (Kdo)2-lipid A, cold adapted + a soluble [acyl-carrier protein] in the cytosol. MYRPALMTRAN-RXN (EC 2.3.1.-), no gene assigned.
- L-kynurenine + H2O -> anthranilate + L-alanine + H+ in the cytosol. L-Kynurenine hydrolase (EC 3.7.1.3), encoded by kynU.
- anthranilate + ATP + CoA -> anthraniloyl-CoA + AMP + diphosphate in the cytosol. Anthranilate:CoA ligase (AMP-forming) (EC 6.2.1.32), encoded by SPOA0401.